Purine catabolism in Porphyromonadaceae nov ERR2221365
Subsystem of AGORA2 Porphyromonadaceae nov ERR2221365, a genome-scale metabolic model of Porphyromonadaceae nov ERR2221365, version 2.01. It holds 9 reactions and 9 genes.
Reactions are grouped by the subsystem they have in other AGORA2 strains.

1. 5aizc decarboxylase (5AIZCDC), EC 4.1.1.21
   5-amino-1-(5-phospho-D-ribosyl)imidazole-4-carboxylate + H+ -> 5-amino-1-(5-phospho-D-ribosyl)imidazole + CO2  (cytoplasm)
   Genes: (ERR2221365.contigs.RAST.CDS.1943 and unknown gene) or ERR2221365.contigs.RAST.CDS.1943
   MetaNetX MNXR81638

2. adenosine hydrolase (ADNUC), EC 3.2.2.8
   Adenosine + H2O -> Adenine + D-ribose  (cytoplasm)
   Genes: ERR2221365.contigs.RAST.CDS.1001
   MetaNetX MNXR68287

3. Purine-Nucleoside Phosphorylase (Deoxyadenosine) (PUNP2), EC 2.4.2.1
   2-deoxyadenosine + phosphate <-> 2-Deoxy-D-ribose 1-phosphate + Adenine  (cytoplasm)
   Genes: ERR2221365.contigs.RAST.CDS.127 or ERR2221365.contigs.RAST.CDS.2681
   Rhea 27745; KEGG R02557; MetaNetX MNXR103344

4. Purine-Nucleoside Phosphorylase (Deoxyguanosine) (PUNP4), EC 2.4.2.1, 2.4.2.4
   Deoxyguanosine + phosphate <-> 2-Deoxy-D-ribose 1-phosphate + Guanine  (cytoplasm)
   Genes: ERR2221365.contigs.RAST.CDS.2681 or ERR2221365.contigs.RAST.CDS.127
   Rhea 27741; KEGG R01969; MetaNetX MNXR103346

5. Purine-Nucleoside Phosphorylase (Deoxyinosine) (PUNP6), EC 2.4.2.1, 2.4.2.4
   Deoxyinosine + phosphate <-> 2-Deoxy-D-ribose 1-phosphate + Hypoxanthine  (cytoplasm)
   Genes: ERR2221365.contigs.RAST.CDS.127 or ERR2221365.contigs.RAST.CDS.2681
   Rhea 27753; KEGG R02748; MetaNetX MNXR103348

6. Purine-Nucleoside Phosphorylase (Inosine) (PUNP5), EC 2.4.2.1, 2.4.2.15
   Inosine + phosphate <-> Hypoxanthine + alpha-D-Ribose 1-phosphate  (cytoplasm)
   Genes: ERR2221365.contigs.RAST.CDS.127 or ERR2221365.contigs.RAST.CDS.2681
   Rhea 27649; KEGG R01863; MetaNetX MNXR103347

7. Purine-Nucleoside Phosphorylase (Guanosine) (PUNP3), EC 2.4.2.1, 2.4.2.15
   Guanosine + phosphate <-> Guanine + alpha-D-Ribose 1-phosphate  (cytoplasm)
   Genes: ERR2221365.contigs.RAST.CDS.2681 or ERR2221365.contigs.RAST.CDS.127
   Rhea 13236; KEGG R02147; MetaNetX MNXR103345

8. 5-Nucleotidase (IMP) (NTD11), EC 3.1.3.5, 3.1.3.99
   H2O + IMP -> Inosine + phosphate  (cytoplasm)
   Genes: ERR2221365.contigs.RAST.CDS.415 or ERR2221365.contigs.RAST.CDS.2837 or ERR2221365.contigs.RAST.CDS.2836
   Rhea 27721; KEGG R01126; MetaNetX MNXR102030

9. Xanthine phosphoribosyltransferase, reversible (XPPTr), EC 2.4.2.22, 2.4.2.8
   Diphosphate + Xanthosine 5-phosphate <-> 5-Phospho-alpha-D-ribose 1-diphosphate + Xanthine  (cytoplasm)
   Genes: ERR2221365.contigs.RAST.CDS.2710 or ERR2221365.contigs.RAST.CDS.1557
   MetaNetX MNXR70076

Genes: ERR2221365.contigs.RAST.CDS.1943, ERR2221365.contigs.RAST.CDS.1001, ERR2221365.contigs.RAST.CDS.415, ERR2221365.contigs.RAST.CDS.2837, ERR2221365.contigs.RAST.CDS.2836, ERR2221365.contigs.RAST.CDS.127, ERR2221365.contigs.RAST.CDS.2681, ERR2221365.contigs.RAST.CDS.2710, ERR2221365.contigs.RAST.CDS.1557